AGORA 1.03 Ruminococcus torques ATCC 27756: Pyruvate metabolism
Organism: Ruminococcus torques ATCC 27756
18 reactions and 20 genes.

1. acetaldehyde dehydrogenase (acetylating), EC 1.2.1.10
   acetaldehyde + CoA + NAD+ <=> Acetyl-CoA + H+ + NADH  (cytosol)
   Genes: 411460.6.peg.1929 and 411460.6.peg.2167

2. Acetyl-CoA:carbon-dioxide ligase (ADP-forming)
   Acetyl-CoA + Carboxybiotin-carboxyl-carrier protein => Holocarboxylase (biotin covalent bound to Lys residue of apoC) + Malonyl-CoA  (cytosol)
   Genes: 411460.6.peg.115 or (411460.6.peg.115 and 411460.6.peg.943)

3. Pyruvate-flavodoxin oxidoreductase (EC 1.2.7.-)
   Acetyl-CoA + CO2 + Reduced ferredoxin <=> CoA + Oxidized ferredoxin + H+ + pyruvate  (cytosol)
   Genes: 411460.6.peg.877

4. D-Lactate Dehydrogenase, EC 1.1.1.28
   (R)-lactate + NAD+ <=> H+ + NADH + pyruvate  (cytosol)
   Genes: 411460.6.peg.1056

5. pyruvate formate lyase, EC 2.3.1.54
   CoA + pyruvate => Acetyl-CoA + Formate  (cytosol)
   Genes: 411460.6.peg.2321 and 411460.6.peg.2322

6. phosphotransacetylase, EC 2.3.1.8
   Acetyl-CoA + phosphate <=> Acetyl phosphate + CoA  (cytosol)
   Genes: 411460.6.peg.1158

7. acetate kinase, EC 2.7.2.1, 2.7.2.15
   acetate + ATP <=> Acetyl phosphate + ADP  (cytosol)
   Genes: 411460.6.peg.1157

8. acylphosphatase (2), EC 3.6.1.7
   Acetyl phosphate + H2O => acetate + H+ + phosphate  (cytosol)
   Genes: 411460.6.peg.2151

9. alcohol dehydrogenase (glycerol), EC 1.1.1.21, 1.1.1.72
   D-Glyceraldehyde + H+ + NADH <=> Glycerol + NAD+  (cytosol)
   Genes: 411460.6.peg.1009 or (411460.6.peg.1929 and 411460.6.peg.2167) or 411460.6.peg.2049

10. alcohol dehydrogenase (butanol), EC 1.1.1, 1.1.1.-
   butanol + NAD+ <=> Butanal + H+ + NADH  (cytosol)
   Genes: 411460.6.peg.420 or 411460.6.peg.619

11. L-Lactate dehydrogenase, irreversible
   2 Ferricytochrome c + (S)-lactate => 2 Ferrocytochrome C + 2 H+ + pyruvate  (cytosol)
   Genes: 411460.6.peg.740

12. L-Lactate dehydrogenase (ubiquinone), EC 1.1.2.3
   (S)-lactate + Ubiquinone-8 => pyruvate + Ubiquinol-8  (cytosol)
   Genes: 411460.6.peg.740

13. L-Lactate dehydrogenase (menaquinone), EC 1.1.2.3
   (S)-lactate + Menaquinone 8 => Menaquinol 8 + pyruvate  (cytosol)
   Genes: 411460.6.peg.740

14. Methylglyoxal Synthase, EC 4.2.3.3
   Dihydroxyacetone phosphate => methylglyoxal + phosphate  (cytosol)
   Genes: 411460.6.peg.200 or 411460.6.peg.738

15. Lactoylglutathione Lyase, EC 4.4.1.5
   Reduced glutathione + methylglyoxal => (R)-S-lactoylglutathionate(1-)  (cytosol)
   Genes: 411460.6.peg.528

16. Hydroxyacylglutathione Hydrolase, EC 3.1.2.6
   H2O + (R)-S-lactoylglutathionate(1-) => Reduced glutathione + H+ + (R)-lactate  (cytosol)
   Genes: 411460.6.peg.1104

17. D-Lactate dehydrogenase irreversible
   2 Ferricytochrome c + (R)-lactate => 2 Ferrocytochrome C + 2 H+ + pyruvate  (cytosol)
   Genes: 411460.6.peg.1056

18. D-lactate dehydrogenase
   (R)-lactate + Ubiquinone-8 => pyruvate + Ubiquinol-8  (cytosol)
   Genes: 411460.6.peg.1056

Genes: 411460.6.peg.1929, 411460.6.peg.2167, 411460.6.peg.115, 411460.6.peg.943, 411460.6.peg.1157, 411460.6.peg.2151, 411460.6.peg.1009, 411460.6.peg.2049, 411460.6.peg.420, 411460.6.peg.619, 411460.6.peg.1056, 411460.6.peg.1104, 411460.6.peg.528, 411460.6.peg.740, 411460.6.peg.200, 411460.6.peg.738, 411460.6.peg.2321, 411460.6.peg.2322, 411460.6.peg.877, 411460.6.peg.1158